Pathway: Propanoate metabolism - Staphylococcus aureus 04-02981 (MRSA)
KEGG pathway suy00640
Organism: Staphylococcus aureus 04-02981 (MRSA) (Prokaryotes > Bacteria > Bacilli > Staphylococcus)
Derived from the reference map by orthology, which does not show that the pathway is active here.
Class: Metabolism > Carbohydrate metabolism

## Reactions
* Oxaloacetate + Propanoyl-CoA <=> 2-Methylcitrate. 2-Methylcitrate + CoA <=> Propanoyl-CoA + Oxaloacetate + H2O (R00931, EC 2.3.3.5). Catalysed by 2-methylcitrate synthase: citZ (SA2981_1654).
* (Z)-But-2-ene-1,2,3-tricarboxylate <=> (2S,3R)-3-Hydroxybutane-1,2,3-tricarboxylate. (2S,3R)-3-Hydroxybutane-1,2,3-tricarboxylate <=> (Z)-But-2-ene-1,2,3-tricarboxylate + H2O (R04425, EC 4.2.1.99). Catalysed by aconitate hydratase A / 2-methylisocitrate dehydratase: citB (SA2981_1304).
* Propanoyl-CoA <=> Propionyladenylate. Propionyladenylate + CoA <=> AMP + Propanoyl-CoA (R00926, EC 6.2.1.1). Catalysed by acetyl-CoA synthetase: acsA (SA2981_1691), SA2981_2547.
* Propionyladenylate <=> Propanoate. ATP + Propanoate <=> Diphosphate + Propionyladenylate (R01354, EC 6.2.1.1). Catalysed by acetyl-CoA synthetase: acsA, SA2981_2547.
* Propanoyl phosphate <=> Propanoyl-CoA. Propanoyl-CoA + Orthophosphate <=> Propanoyl phosphate + CoA (R00921, EC 2.3.1.8). Catalysed by phosphate acetyltransferase: pta (SA2981_0565).
* 2-Oxobutanoate <=> Propanoyl-CoA. 2-Oxobutanoate + CoA <=> Propanoyl-CoA + Formate (R06987, EC 2.3.1.54). Catalysed by formate C-acetyltransferase: pflB (SA2981_0226).
* Thiamin diphosphate + 2-Oxobutanoate => 2-(alpha-Hydroxypropyl)thiamine diphosphate. 2-Oxobutanoate + Thiamin diphosphate <=> 2-(alpha-Hydroxypropyl)thiamine diphosphate + CO2 (R10996, EC 1.2.4.4). Catalysed by 2-oxoisovalerate dehydrogenase E1 component subunit alpha: bfmBAA (SA2981_1476); 2-oxoisovalerate dehydrogenase E1 component subunit beta: bfmBAB (SA2981_1475).
* 2-(alpha-Hydroxypropyl)thiamine diphosphate + Enzyme N6-(lipoyl)lysine <=> Enzyme N6-(S-propyldihydrolipoyl)lysine + Thiamin diphosphate (R10997, EC 1.2.4.4). Catalysed by 2-oxoisovalerate dehydrogenase E1 component subunit alpha: bfmBAA; 2-oxoisovalerate dehydrogenase E1 component subunit beta: bfmBAB.
* Enzyme N6-(S-propyldihydrolipoyl)lysine => Enzyme N6-(dihydrolipoyl)lysine + Propanoyl-CoA. Propanoyl-CoA + Enzyme N6-(dihydrolipoyl)lysine <=> CoA + Enzyme N6-(S-propyldihydrolipoyl)lysine (R10998, EC 2.3.1.168). Catalysed by 2-oxoisovalerate dehydrogenase E2 component (dihydrolipoyl transacylase): bmfBB (SA2981_1474).
* Enzyme N6-(dihydrolipoyl)lysine => Enzyme N6-(lipoyl)lysine. Enzyme N6-(dihydrolipoyl)lysine + NAD+ <=> Enzyme N6-(lipoyl)lysine + NADH + H+ (R07618, EC 1.8.1.4). Catalysed by dihydrolipoyl dehydrogenase: pdhD (SA2981_1053), SA2981_1477.
* Propanoate <=> Propanoyl-CoA. Acetyl-CoA + Propanoate <=> Acetate + Propanoyl-CoA (R00928, EC 2.8.3.1). Catalysed by propionate CoA-transferase: SA2981_0235.
* Propanoate <=> Propanoyl phosphate. ATP + Propanoate <=> ADP + Propanoyl phosphate (R01353, EC 2.7.2.1). Catalysed by acetate kinase: ackA (SA2981_1669).
* Propenoyl-CoA => Propanoyl-CoA. Propanoyl-CoA + NADP+ <=> Propenoyl-CoA + NADPH + H+ (R00919, EC 1.3.1.-). Catalysed by acrylyl-CoA reductase (NADPH): SA2981_2309.
* beta-Alanine <=> 3-Oxopropanoate. beta-Alanine + 2-Oxoglutarate <=> 3-Oxopropanoate + L-Glutamate (R00908, EC 2.6.1.19). Catalysed by 4-aminobutyrate aminotransferase: SA2981_2542.
* Acetyl-CoA => Malonyl-CoA. ATP + Acetyl-CoA + HCO3- <=> ADP + Orthophosphate + Malonyl-CoA (R00742, EC 6.4.1.2). Catalysed by acetyl-CoA carboxylase, biotin carboxylase subunit: accC (SA2981_1485), accC (SA2981_1564); acetyl-CoA carboxylase carboxyl transferase subunit alpha: accA (SA2981_1658); acetyl-CoA carboxylase carboxyl transferase subunit beta: accB (SA2981_1659); acetyl-CoA carboxylase biotin carboxyl carrier protein: accB (SA2981_1486), accB (SA2981_1565).
* Succinate <=> Succinyl-CoA. ATP + Succinate + CoA <=> ADP + Orthophosphate + Succinyl-CoA (R00405, EC 6.2.1.5). Catalysed by succinyl-CoA synthetase alpha subunit: sucD (SA2981_1204); succinyl-CoA synthetase beta subunit: sucC (SA2981_1203).
* 2-Hydroxybutanoic acid <=> 2-Oxobutanoate. 2-Hydroxybutanoic acid + NAD+ <=> 2-Oxobutanoate + NADH + H+ (R01000, EC 1.1.1.27). Catalysed by L-lactate dehydrogenase: lctE (SA2981_0241), SA2981_2540.
* (S)-Lactate <=> Lactoyl-CoA. Lactoyl-CoA + Propanoate <=> (S)-Lactate + Propanoyl-CoA (R01449, EC 2.8.3.1). Catalysed by propionate CoA-transferase: SA2981_0235.
